Galactose metabolism in Salmonella enterica subsp enterica serovar Newport str CVM N1543
Subsystem of AGORA2 Salmonella enterica subsp enterica serovar Newport str CVM N1543, a genome-scale metabolic model of Salmonella enterica subsp enterica serovar Newport str CVM N1543, version 2.01. It holds 14 reactions and 20 genes.

1. D-Galactose:NAD+ 1-oxidoreductase (DGALOR)
   D-Galactose + proton + Nicotinamide adenine dinucleotide - reduced ⇌ galactitol + Nicotinamide adenine dinucleotide  (cytosol)
   Genes: WP_000843751.1

2. D-Galactose:NADP+ 1-Oxidoreductase (GALOR), EC 1.1.1.21
   D-Galactose + proton + Nicotinamide adenine dinucleotide phosphate - reduced ⇌ galactitol + Nicotinamide adenine dinucleotide phosphate  (cytosol)
   Genes: WP_000843751.1

3. galactose-6-phosphate isomerase (GAL6PI), EC 5.3.1.26
   6-Phospho-D-galactose ⇌ D-Tagatose 6-phosphate  (cytosol)
   Genes: WP_000151691.1 or SEEN543_RS13715

4. Galactitol-1-phosphate dehydrogenase (GLTPD), EC 1.1.1.251
   Galactitol 1-phosphate + Nicotinamide adenine dinucleotide ⇌ proton + Nicotinamide adenine dinucleotide - reduced + D-Tagatose 6-phosphate  (cytosol)
   Genes: (WP_000844175.1 or SEEN543_RS07830) or (WP_000844175.1 or SEEN543_RS07830)

5. galactonate dehydratase (GALCTND), EC 4.2.1.6
   D-Galactonate → 2-Dehydro-3-deoxy-D-galactonate + Water  (cytosol)
   Genes: SEEN543_RS04915 or SEEN543_RS04915

6. 2-dehydro-3-deoxygalactonokinase (DDGALK), EC 2.7.1.58
   2-Dehydro-3-deoxy-D-galactonate + ATP → 2-Dehydro-3-deoxy-D-galactonate 6-phosphate + ADP + proton  (cytosol)
   Genes: SEEN543_RS04905

7. 2-dehydro-3-deoxy-6-phosphogalactonate aldolase (DDPGALA), EC 4.1.2.21
   2-Dehydro-3-deoxy-D-galactonate 6-phosphate ⇌ Glyceraldehyde 3-phosphate + Pyruvate  (cytosol)
   Genes: SEEN543_RS04910 or SEEN543_RS08305

8. Galactokinase (GALK), EC 2.7.1.6
   ATP + D-Galactose → ADP + D-galactopyranose 1-phosphate + proton  (cytosol)
   Genes: SEEN543_RS17285 or WP_001049367.1

9. Galactose-1-Phosphate Uridylyltransferase (GALT), EC 2.7.7.10, 2.7.7.64
   D-galactopyranose 1-phosphate + proton + UTP ⇌ Diphosphate + UDP-D-galactose(2-)  (cytosol)
   Genes: WP_000187473.1 or SEEN543_RS17290

10. UDPglucose 4-Epimerase (UDPG4E), EC 5.1.3.2
   UDPglucose ⇌ UDP-D-galactose(2-)  (cytosol)
   Genes: WP_001265427.1 or SEEN543_RS17295

11. UDPglucose-Hexose-1-Phosphate Uridylyltransferase (UGLT), EC 2.7.7.12
   D-galactopyranose 1-phosphate + UDPglucose ⇌ D-Glucose 1-phosphate + UDP-D-galactose(2-)  (cytosol)

12. UTP-Glucose-1-Phosphate Uridylyltransferase (GALU), EC 2.7.7.9
   D-Glucose 1-phosphate + proton + UTP ⇌ Diphosphate + UDPglucose  (cytosol)
   Genes: SEEN543_RS22625 or SEEN543_RS24595 or WP_000729450.1

13. galactitol-1-phosphate:NAD+ oxidoreductase (GTLPOR)
   Galactitol 1-phosphate + Nicotinamide adenine dinucleotide ⇌ L-Tagatose 6-phosphate + Nicotinamide adenine dinucleotide - reduced  (cytosol)
   Genes: WP_000844175.1 or SEEN543_RS07830

14. 1,4-Lactone hydroxyacylhydrolase (LHAH)
   1,4-Lactone + Water ⇌ 4-Hydroxyacid + proton  (cytosol)
   Genes: WP_000365078.1 or WP_000560527.1

Genes: SEEN543_RS04905, SEEN543_RS04910, SEEN543_RS08305, WP_000843751.1, WP_000151691.1, SEEN543_RS13715, SEEN543_RS04915, SEEN543_RS17285, WP_001049367.1, WP_000187473.1, SEEN543_RS17290, SEEN543_RS22625, SEEN543_RS24595, WP_000729450.1, WP_000844175.1, SEEN543_RS07830, WP_000365078.1, WP_000560527.1, WP_001265427.1, SEEN543_RS17295